A KEGG organism pathway
Organism: Buchnera aphidicola Tuc7 (Acyrthosiphon pisum) (Prokaryotes > Bacteria > Enterobacteria > Buchnera)
Derived from the reference map by orthology, which does not show that the pathway is active here.

Reaction sequence 1 (genes listed for only part of it):
Step 1: IMP => N6-(1,2-Dicarboxyethyl)-AMP. GTP + IMP + L-Aspartate <=> GDP + Orthophosphate + N6-(1,2-Dicarboxyethyl)-AMP (R01135, EC 6.3.4.4). Catalysed by adenylosuccinate synthase: purA (BUAPTUC7_560).
Step 2: N6-(1,2-Dicarboxyethyl)-AMP => AMP. N6-(1,2-Dicarboxyethyl)-AMP <=> Fumarate + AMP (R01083, EC 4.3.2.2). Catalysed by adenylosuccinate lyase: purB (BUAPTUC7_260).
Step 3: AMP <=> ADP. ATP + AMP <=> 2 ADP (R00127, EC 2.7.4.3). Catalysed by adenylate kinase: adk (BUAPTUC7_478).
Step 4: ADP <=> ATP. Reaction R00331. No gene is listed for this step.

Further reactions:
  1-(5'-Phosphoribosyl)-5-amino-4-(N-succinocarboxamide)-imidazole <=> 1-(5'-Phosphoribosyl)-5-amino-4-imidazolecarboxamide. 1-(5'-Phosphoribosyl)-5-amino-4-(N-succinocarboxamide)-imidazole <=> Fumarate + 1-(5'-Phosphoribosyl)-5-amino-4-imidazolecarboxamide (R04559, EC 4.3.2.2). Catalysed by adenylosuccinate lyase: purB.
  1-(5'-Phosphoribosyl)-5-amino-4-imidazolecarboxamide => 1-(5'-Phosphoribosyl)-5-formamido-4-imidazolecarboxamide. 10-Formyltetrahydrofolate + 1-(5'-Phosphoribosyl)-5-amino-4-imidazolecarboxamide <=> Tetrahydrofolate + 1-(5'-Phosphoribosyl)-5-formamido-4-imidazolecarboxamide (R04560, EC 2.1.2.3). Catalysed by phosphoribosylaminoimidazolecarboxamide formyltransferase / IMP cyclohydrolase: purH (BUAPTUC7_031).
  1-(5'-Phosphoribosyl)-5-formamido-4-imidazolecarboxamide <=> IMP. IMP + H2O <=> 1-(5'-Phosphoribosyl)-5-formamido-4-imidazolecarboxamide (R01127, EC 3.5.4.10). Catalysed by phosphoribosylaminoimidazolecarboxamide formyltransferase / IMP cyclohydrolase: purH.
  Inosine <=> Hypoxanthine. Inosine + Orthophosphate <=> Hypoxanthine + alpha-D-Ribose 1-phosphate (R01863, EC 2.4.2.1). Catalysed by purine-nucleoside phosphorylase: deoD (BUAPTUC7_535).
  GMP <=> GDP. ATP + GMP <=> ADP + GDP (R00332, EC 2.7.4.8). Catalysed by guanylate kinase: gmk (BUAPTUC7_428).
  Guanosine <=> Guanine. Guanosine + Orthophosphate <=> Guanine + alpha-D-Ribose 1-phosphate (R02147, EC 2.4.2.1). Catalysed by purine-nucleoside phosphorylase: deoD.
  D-Ribose 5-phosphate => 5-Phospho-alpha-D-ribose 1-diphosphate. ATP + D-Ribose 5-phosphate <=> AMP + 5-Phospho-alpha-D-ribose 1-diphosphate (R01049, EC 2.7.6.1). Catalysed by ribose-phosphate pyrophosphokinase: prsA (BUAPTUC7_167).
  Hypoxanthine => IMP. IMP + Diphosphate <=> Hypoxanthine + 5-Phospho-alpha-D-ribose 1-diphosphate (R01132, EC 2.4.2.8). Catalysed by hypoxanthine phosphoribosyltransferase: hpt (BUAPTUC7_194).
  Adenine <=> Deoxyadenosine. Deoxyadenosine + Orthophosphate <=> Adenine + 2-Deoxy-D-ribose 1-phosphate (R02557, EC 2.4.2.1). Catalysed by purine-nucleoside phosphorylase: deoD.
  dAMP <=> dADP. ATP + dAMP <=> ADP + dADP (R01547, EC 2.7.4.3). Catalysed by adenylate kinase: adk.
  Deoxyinosine <=> Hypoxanthine. Deoxyinosine + Orthophosphate <=> Hypoxanthine + 2-Deoxy-D-ribose 1-phosphate (R02748, EC 2.4.2.1). Catalysed by purine-nucleoside phosphorylase: deoD.
  Adenosine <=> Adenine. Adenosine + Orthophosphate <=> Adenine + alpha-D-Ribose 1-phosphate (R01561, EC 2.4.2.1). Catalysed by purine-nucleoside phosphorylase: deoD.
  Xanthine => Xanthosine 5'-phosphate. Xanthosine 5'-phosphate + Diphosphate <=> Xanthine + 5-Phospho-alpha-D-ribose 1-diphosphate (R02142, EC 2.4.2.22, 2.4.2.8). Catalysed by hypoxanthine phosphoribosyltransferase: hpt; xanthine phosphoribosyltransferase: gpt (BUAPTUC7_248).
  Xanthosine <=> Xanthine. Xanthosine + Orthophosphate <=> Xanthine + alpha-D-Ribose 1-phosphate (R02297, EC 2.4.2.1). Catalysed by purine-nucleoside phosphorylase: deoD.
  P1,P4-Bis(5'-adenosyl)tetraphosphate => ADP. P1,P4-Bis(5'-adenosyl)tetraphosphate + H2O <=> 2 ADP (R00125, EC 3.6.1.41). Catalysed by bis(5'-nucleosyl)-tetraphosphatase (symmetrical): apaH (BUAPTUC7_141).
  ADP => dADP. dADP + Thioredoxin disulfide + H2O <=> Thioredoxin + ADP (R02017, EC 1.17.4.1). Catalysed by ribonucleoside-diphosphate reductase alpha chain: nrdA (BUAPTUC7_177); ribonucleoside-diphosphate reductase beta chain: nrdB (BUAPTUC7_176).
  GMP => IMP. IMP + Ammonia + NADP+ <=> GMP + NADPH + H+ (R01134, EC 1.7.1.7). Catalysed by GMP reductase: guaC (BUAPTUC7_203).
  Guanine => GMP. GMP + Diphosphate <=> Guanine + 5-Phospho-alpha-D-ribose 1-diphosphate (R01229, EC 2.4.2.22, 2.4.2.8). Catalysed by hypoxanthine phosphoribosyltransferase: hpt; xanthine phosphoribosyltransferase: gpt.
  GDP => dGDP. dGDP + Thioredoxin disulfide + H2O <=> GDP + Thioredoxin (R02019, EC 1.17.4.1). Catalysed by ribonucleoside-diphosphate reductase alpha chain: nrdA; ribonucleoside-diphosphate reductase beta chain: nrdB.
  dGMP <=> dGDP. ATP + dGMP <=> ADP + dGDP (R02090, EC 2.7.4.8). Catalysed by guanylate kinase: gmk.
  N6-Succino-2-amino-2'-deoxyadenylate => dZMP. N6-Succino-2-amino-2'-deoxyadenylate <=> dZMP + Fumarate (R12851, EC 4.3.2.2). Catalysed by adenylosuccinate lyase: purB.
  dZMP => dZDP. dZMP + ATP <=> dZDP + ADP (R12852, EC 2.7.4.8). Catalysed by guanylate kinase: gmk.
  Deoxyguanosine <=> Guanine. Deoxyguanosine + Orthophosphate <=> Guanine + 2-Deoxy-D-ribose 1-phosphate (R01969, EC 2.4.2.1). Catalysed by purine-nucleoside phosphorylase: deoD.
  alpha-D-Ribose 1-phosphate <=> D-Ribose 5-phosphate (R01057, EC 5.4.2.7). Catalysed by phosphopentomutase: deoB (BUAPTUC7_536).
  Sulfate => Adenylyl sulfate. ATP + Sulfate <=> Diphosphate + Adenylyl sulfate (R00529, EC 2.7.7.4). Catalysed by sulfate adenylyltransferase subunit 1: cysN (BUAPTUC7_417); sulfate adenylyltransferase subunit 2: cysD (BUAPTUC7_418).
  Adenylyl sulfate => 3'-Phosphoadenylyl sulfate. ATP + Adenylyl sulfate <=> ADP + 3'-Phosphoadenylyl sulfate (R00509, EC 2.7.1.25). Catalysed by adenylylsulfate kinase: cysC (BUAPTUC7_416).

This pathway is Purine metabolism - Buchnera aphidicola Tuc7 (Acyrthosiphon pisum).
KEGG pathway bau00230
Class: Metabolism > Nucleotide metabolism

Modules complete in this genome:
  PRPP biosynthesis, ribose-5P => PRPP (M00005)
